Asparagine Biosynthesis (PW404654)

Organism: Fusobacterium nucleatum subsp. animalis 3_1_33
Category: Metabolic
Propagated by homology from PW000813

Summary:
Asparagine is an amino acid used in protein synthesis, specifically the biosynthesis of glycoproteins. In E.coli, L-asparagine can be synthesized from L-aspartic acid by either utilizing asparagine synthetase B with L-glutamine or ammonia. Both reactions are driven by ATP however the reaction with ammonia utilizes both asparagine synthetase B and aspartate-ammonia ligase.